Pathway: Sesquiterpenoid and triterpenoid biosynthesis - Rhodopseudomonas palustris BisB5
KEGG pathway rpd00909
Organism: Rhodopseudomonas palustris BisB5 (Prokaryotes > Bacteria > Alphaproteobacteria > Rhodopseudomonas)
The steps and any description are KEGG's general ones. This genome's genes are matched to them by orthology.
Class: Metabolism > Metabolism of terpenoids and polyketides

Sesquiterpenoids (C15 terpenoids) are a group of terpenoids consisting of three isoprene units. They are derive from farnesyl diphosphate (FPP) and can be cyclized to produce various skeletal structures. Sesquiterpenoid biosynthesis begins with the loss of diphosphate from FPP under the action of sesquiterpene synthesis enzymes, generating an allylic cation that is highly susceptible to intramolecular attacks. Cyclization of the farnesyl cation may take place onto either of the remaining double bonds with the result that 6-, 10-, or 11-membered rings may be formed. Many sesquiterpenoids have been isolated from plants, fungi, marine organisms, and Streptomyces species. This map shows a few examples of acyclic and cyclic sesquiterpenoids.

## Reactions
- Squalene <=> Diploptene (R07322, EC 5.4.99.17). Catalysed by squalene-hopene/tetraprenyl-beta-curcumene cyclase: RPD_3573.
- Squalene => Diplopterol. Squalene + H2O <=> Diplopterol (R07323, EC 4.2.1.129). Catalysed by squalene-hopene/tetraprenyl-beta-curcumene cyclase: RPD_3573.
